Organism: Homo sapiens
Category: Metabolic

Description
A triglyceride (TG, triacylglycerol, TAG, or triacylglyceride) is an ester derived from glycerol and three fatty acids. Triglycerides are the main constituents of body fat in humans and other animals, as well as vegetable fat. They are also present in the blood to enable the bidirectional transference of adipose fat and blood glucose from the liver, and are a major component of human skin oils. (Wikipedia) De novo biosynthesis of triglycerides is also known as the phosphatidic acid pathway, and it is mainly associated with the liver and adipose tissue. All membrane-localized enzymes are coloured dark green in the image. First, dihydroxyacetone phosphate (or glycerone phosphate) from glycolysis is used by the cytosolic enzyme glycerol-3-phosphate dehydrogenase [NAD(+)] to synthesize sn-glycerol 3-phosphate. Second, the mitochondrial outer membrane enzyme glycerol-3-phosphate acyltransferase esterifies an acyl-group to the sn-1 position of sn-glycerol 3-phosphate to form 1-acyl-sn-glycerol 3-phosphate (lysophosphatidic acid or LPA). The next three steps are localized to the endoplasmic reticulum membrane. The enzyme 1-acyl-sn-glycerol-3-phosphate acyltransferase converts LPA into phosphatidic acid (1,2-diacyl-sn-glycerol 3-phosphate) by esterifying an acyl-group to the sn-2 position of the glycerol backbone. Next, magnesium-dependent phosphatidate phosphatase catalyzes the conversion of phosphatidic acid into diacylglycerol. Last, the enzyme diacylglycerol O-acyltransferase synthesizes triacylglycerol from diacylglycerol and a fatty acyl-CoA.

Steps
1. NADH + Dihydroxyacetone phosphate + Hydrogen Ion => NAD + Glycerol 3-phosphate; enzyme: Glycerol-3-phosphate dehydrogenase [NAD(+)], cytoplasmic (GPD1)
2. Glycerol 3-phosphate + Erucoyl-CoA => Coenzyme A + LPA(22:1(13Z)/0:0); enzyme: Glycerol-3-phosphate acyltransferase 1, mitochondrial (GPAM)
3. Clupanodonoyl-CoA + LPA(22:1(13Z)/0:0) => Coenzyme A + PA(22:1(13Z)/22:5(7Z,10Z,13Z,16Z,19Z)); enzyme: 1-acyl-sn-glycerol-3-phosphate acyltransferase alpha (AGPAT1)
4. Water + PA(22:1(13Z)/22:5(7Z,10Z,13Z,16Z,19Z)) => DG(22:1(13Z)/22:5(7Z,10Z,13Z,16Z,19Z)/0:0) + Phosphate; enzyme: Phosphatidate phosphatase LPIN1 (LPIN1)
5. DG(22:1(13Z)/22:5(7Z,10Z,13Z,16Z,19Z)/0:0) + Erucoyl-CoA => Coenzyme A + TG(22:1(13Z)/22:5(7Z,10Z,13Z,16Z,19Z)/22:1(13Z)); enzyme: Diacylglycerol O-acyltransferase 1 (DGAT1)

Linked pathways
Glycolysis via Dihydroxyacetone phosphate

Proteins
Glycerol-3-phosphate acyltransferase 1, mitochondrial (GPAM, Q9HCL2); Glycerol-3-phosphate dehydrogenase [NAD(+)], cytoplasmic (GPD1, P21695); 1-acyl-sn-glycerol-3-phosphate acyltransferase alpha (AGPAT1, Q99943); Diacylglycerol O-acyltransferase 1 (DGAT1, O75907); Phosphatidate phosphatase LPIN1 (LPIN1, Q14693)

Metabolites
Clupanodonoyl-CoA; Coenzyme A; DG(22:1(13Z)/22:5(7Z,10Z,13Z,16Z,19Z)/0:0); Dihydroxyacetone phosphate; Erucoyl-CoA; Glycerol 3-phosphate; Hydrogen Ion; LPA(22:1(13Z)/0:0); NAD; NADH; PA(22:1(13Z)/22:5(7Z,10Z,13Z,16Z,19Z)); Phosphate; TG(22:1(13Z)/22:5(7Z,10Z,13Z,16Z,19Z)/22:1(13Z)); Water

References
PMID 18238778, PMID 21873652, PMID 16214399, PMID 8944226, PMID 24549054, PMID 7772607, PMID 14702039, PMID 17974005

Pathway: De Novo Triacylglycerol Biosynthesis TG(22:1(13Z)/22:5(7Z,10Z,13Z,16Z,19Z)/22:1(13Z)) (SMP0023749, PW024624)